Retinol metabolism in Pseudomonas putida KT2440
Subsystem of Pseudomonas_SEED_model (SystemsBioinformatics/pub-data), a genome-scale metabolic model of Pseudomonas putida KT2440. It holds 5 reactions and 8 genes.
The model file names no subsystems; reactions are grouped by the subsystem or pathway that their identifiers have in BiGG, VMH, KEGG or MetaCyc, so a group may be only a fragment of its pathway.

1. Palmitoyl CoA retinol O acyltransferase (R_rxn01701_c0), EC 2.3.1.76
   Palmitoyl-CoA + Retinol ⇌ CoA + Retinol palmitate  (cytosol_0)
   Genes: PP_0774
   Note: PROTEIN_ASSOCIATION:PP_0774

2. beta Carotene oxygen 15 15 oxidoreductase bond cleaving (R_rxn00025_c0), EC 1.13.11.63, 1.14.99.36
   O2 + beta-Carotene ⇌ 2 Retinal  (cytosol_0)
   Genes: PP_1415
   Note: PROTEIN_ASSOCIATION:PP_1415

3. retinol NAD plus oxidoreductase (R_rxn01530_c0), EC 1.1.1.1, 1.1.1.105
   NAD + Retinol ⇌ H+ + NADH + Retinal  (cytosol_0)
   Genes: PP_2426 or PP_2049 or PP_2682 or PP_4760 or PP_3839 or PP_2650
   Note: PROTEIN_ASSOCIATION:(PP_2426 or PP_2049 or PP_2682 or PP_4760 or PP_3839 or PP_2650)

4. Acyl CoA retinol O acyltransferase (R_rxn06160_c0), EC 2.3.1.76
   Retinol + Acyl-CoA ⇌ H+ + CoA + Retinyl ester  (cytosol_0)
   Genes: PP_0774
   Note: PROTEIN_ASSOCIATION:PP_0774

5. Palmitoyl CoA retinol O acyltransferase (R_rxn11892_c0), EC 2.3.1.76
   Palmitoyl-CoA + 11-cis-Retinol ⇌ CoA + 11-cis-Retinyl palmitate  (cytosol_0)
   Genes: PP_0774
   Note: PROTEIN_ASSOCIATION:PP_0774

Genes: PP_0774, PP_1415, PP_2426, PP_2049, PP_2682, PP_4760, PP_3839, PP_2650